Pathway: Glycine, serine and threonine metabolism - Chlamydia trachomatis F/SW4
KEGG pathway cfs00260
Organism: Chlamydia trachomatis F/SW4 (Prokaryotes > Bacteria > Chlamydiota > Chlamydia)
Derived from the reference map by orthology, which does not show that the pathway is active here.
Class: Metabolism > Amino acid metabolism

Reactions
* L-Aspartate => 4-Phospho-L-aspartate. ATP + L-Aspartate <=> ADP + 4-Phospho-L-aspartate (R00480, EC 2.7.2.4). Catalysed by aspartate kinase: lysC (FSW4_3671).
* 4-Phospho-L-aspartate => L-Aspartate 4-semialdehyde. L-Aspartate 4-semialdehyde + Orthophosphate + NADP+ <=> 4-Phospho-L-aspartate + NADPH + H+ (R02291, EC 1.2.1.11). Catalysed by aspartate-semialdehyde dehydrogenase: asd (FSW4_3681).
* Glycine <=> L-Serine. 5,10-Methylenetetrahydrofolate + Glycine + H2O <=> Tetrahydrofolate + L-Serine (R00945, EC 2.1.2.1). Catalysed by glycine hydroxymethyltransferase: glyA (FSW4_4401).
* Dihydrolipoylprotein => Lipoylprotein. Dihydrolipoylprotein + NAD+ <=> Lipoylprotein + NADH + H+ (R03815, EC 1.8.1.4). Catalysed by dihydrolipoyl dehydrogenase: lpdA (FSW4_5671).
* L-Serine => Phosphatidylserine. CDP-diacylglycerol + L-Serine <=> CMP + Phosphatidylserine (R01800, EC 2.7.8.8). Catalysed by CDP-diacylglycerol---serine O-phosphatidyltransferase: pssA (FSW4_8411).
* L-Serine => L-Tryptophan. L-Serine + Indoleglycerol phosphate <=> L-Tryptophan + D-Glyceraldehyde 3-phosphate + H2O (R02722, EC 4.2.1.20). Catalysed by tryptophan synthase alpha chain: trpA (FSW4_1721); tryptophan synthase beta chain: trpB (FSW4_1711).
* 2-Phospho-D-glycerate <=> 3-Phospho-D-glycerate (R01518, EC 5.4.2.11). Catalysed by 2,3-bisphosphoglycerate-dependent phosphoglycerate mutase: pgmA (FSW4_7341).

Other genes on the map
* gcsH (FSW4_2841): glycine cleavage system H protein [K02437]
